bin_084 (David-Lee86/min-com-choc): L-phenylalanine degradation II (anaerobic)
Organism: an organism or community that the file does not name
3 reactions and 5 genes.

1. L-Phenylalanine:2-oxoglutarate aminotransferase (RXN-10814)
   L-phenylalanine + 2-oxoglutarate <-> 3-phenyl-2-oxopropanoate + L-glutamate  (cytosol)
   Genes: (bin_084_contig2_17190_17753_+) or (bin_084_contig2_16777_17166_+) or (bin_084_contig2_16550_16780_+) or (bin_084_contig3_350644_351846_+) or (bin_084_contig1_428138_429328_+)

2. Phenylpyruvate carboxy-lyase (PHENYLPYRUVATE-DECARBOXYLASE-RXN)
   3-phenyl-2-oxopropanoate + H+ -> phenylacetaldehyde + CO2  (cytosol)

3. Phenylacetaldehyde:NAD+ oxidoreductase (PHENDEHYD-RXN)
   phenylacetaldehyde + H2O + NAD+ -> phenylacetate + NADH + 2 H+  (cytosol)